Model Exported from COBRA Toolbox (emilpaulitz/PCM): Valine, leucine and isoleucine biosynthesis
Organism: Arabidopsis thaliana
20 reactions and 29 genes.

- L-Threonine => Ammonia + 2-Oxobutanoate in the chloroplast. L-threonine ammonia-lyase (2-oxobutanoate-forming) (EC 4.3.1.19), encoded by EZV62_002294 or EZV62_016203.
- Pyruvate + 2 H+, proton + 2-Oxobutanoate => CO2, carbon dioxide + (S)-2-Aceto-2-hydroxybutanoate in the chloroplast. pyruvate:2-oxobutanoate acetaldehydetransferase (decarboxylating) (EC 2.2.1.6), encoded by EZV62_024303 or lcl_VAHF01000011.1_prot_TXG51779.1_1621.
- (S)-2-Aceto-2-hydroxybutanoate <=> (R)-3-Hydroxy-3-methyl-2-oxopentanoate in the chloroplast. (S)-2-Aceto-2-hydroxybutanoate:NADP+ oxidoreductase (isomerizing) (EC 1.1.1.86), encoded by EZV62_020307 or EZV62_026855 or lcl_VAHF01000009.1_prot_TXG55051.1_1538 or lcl_VAHF01000013.1_prot_TXG47565.1_826.
- NADP+ + (R)-2,3-Dihydroxy-3-methylpentanoate <=> NADPH + H+, proton + (R)-3-Hydroxy-3-methyl-2-oxopentanoate in the chloroplast. (R)-2,3-Dihydroxy-3-methylpentanoate:NADP+ oxidoreductase (isomerizing) (EC 1.1.1.86), encoded by EZV62_020307 or EZV62_026855 or lcl_VAHF01000009.1_prot_TXG55051.1_1538 or lcl_VAHF01000013.1_prot_TXG47565.1_826.
- alpha-Ketoglutarate, 2-Oxoglutarate + H+, proton + L-Isoleucine <=> Glutamate + (S)-3-Methyl-2-oxopentanoic acid in the chloroplast. L-Isoleucine:2-oxoglutarate aminotransferase (EC 2.6.1.42), encoded by lcl_VAHF01000006.1_prot_TXG59983.1_769.
- alpha-Ketoglutarate, 2-Oxoglutarate + L-Leucine <=> Glutamate + 4-Methyl-2-oxopentanoate in the chloroplast. L-Leucine:2-oxoglutarate aminotransferase (EC 2.6.1.42), encoded by lcl_VAHF01000006.1_prot_TXG59983.1_769.
- alpha-Ketoglutarate, 2-Oxoglutarate + L-Valine <=> Glutamate + 3-Methyl-2-oxobutanoate in the chloroplast. L-Valine:2-oxoglutarate aminotransferase (EC 2.6.1.42), encoded by lcl_VAHF01000006.1_prot_TXG59983.1_769.
- H2O, water + [FA0705] CoA 2:0 [Acetyl coenzyme A] + 3-Methyl-2-oxobutanoate => CoA + H+, proton + alpha-Isopropylmalate in the chloroplast. acetyl-CoA:3-methyl-2-oxobutanoate C-acetyltransferase (thioester-hydrolysing, carboxymethyl-forming); (EC 2.3.3.13), encoded by EZV62_001468 or EZV62_015955 or lcl_VAHF01000001.1_prot_TXG72889.1_1468 or lcl_VAHF01000007.1_prot_TXG58126.1_670.
- 2 H+, proton + alpha-Isopropylmalate <=> H2O, water + 2-Isopropylmaleate in the chloroplast. 2-Isopropylmalate hydro-lyase (EC 4.2.1.33), encoded by lcl_VAHF01000011.1_prot_TXG51168.1_1010 and IIL1 [At4g13430].
- 2 H+, proton + (2R,3S)-3-Isopropylmalate <=> H2O, water + 2-Isopropylmaleate in the chloroplast. 3-Isopropylmalate hydro-lyase (EC 4.2.1.33), encoded by lcl_VAHF01000011.1_prot_TXG51168.1_1010 and IIL1 [At4g13430].
- (R)-2,3-dihydroxy-3-methylbutanoate <=> H2O, water + 3-Methyl-2-oxobutanoate in the chloroplast. (R)-2,3-Dihydroxy-3-methylbutanoate hydro-lyase (EC 4.2.1.9), no gene assigned.
- H2O, water + 2-Methylmaleate => D-erythro-3-Methylmalate in the chloroplast. 2-methylmaleate hydratase; (EC 4.2.1.35), encoded by GRMZM5G840002_T02.CDS or GRMZM2G370852_T03.CDS or GRMZM2G010044_T01.CDS or GRMZM2G370852_T01.CDS or GRMZM5G840002_T03.CDS or GRMZM5G840002_T01.CDS. Evidence and GPR from Uniprot or BRENDA
- NADH + CO2, carbon dioxide + 2 H+, proton + 2-Oxobutanoate <=> NAD+ + D-erythro-3-Methylmalate in the chloroplast. (2R,3S)-3-methylmalate:NAD+ oxidoreductase (EC 1.1.1.85), encoded by IMD1 [At5g14200] or IMD3 [At1g31180] or IMD2 [At1g80560].
- H2O, water + Pyruvate + [FA0705] CoA 2:0 [Acetyl coenzyme A] + H+, proton => CoA + (R)-2-Methylmalate in the chloroplast. rxn05109 (EC 2.3.3.21), encoded by unknown gene. Evidence and GPR from Uniprot or BRENDA
- (R)-2-Methylmalate => H2O, water + 2-Methylmaleate in the chloroplast. (R)-2-methylmalate hydro-lyase (2-methylmaleate-forming) (EC 4.2.1.35), encoded by GRMZM5G840002_T02.CDS or GRMZM2G010044_T03.CDS or GRMZM2G370852_T01.CDS or GRMZM2G010044_T02.CDS or GRMZM2G370852_T03.CDS or GRMZM2G010044_T01.CDS or GRMZM2G010044_T04.CDS or GRMZM5G840002_T03.CDS or GRMZM5G840002_T01.CDS. Evidence and GPR from Uniprot or BRENDA
- NAD+ + H+, proton + (2R,3S)-3-Isopropylmalate => NADH + (2S)-2-Isopropyl-3-oxosuccinate in the chloroplast. (2R,3S)-3-isopropylmalate:NAD+ oxidoreductase (EC 1.1.1.85), encoded by lcl_VAHF01000003.1_prot_TXG66214.1_1133 or lcl_VAHF01000010.1_prot_TXG53213.1_1396.
- (2S)-2-Isopropyl-3-oxosuccinate => CO2, carbon dioxide + H+, proton + 4-Methyl-2-oxopentanoate in the chloroplast. 2-Oxo-4-methyl-3-carboxypentanoate decarboxylation (EC 1.1.1.85), encoded by lcl_VAHF01000003.1_prot_TXG66214.1_1133 or lcl_VAHF01000010.1_prot_TXG53213.1_1396.
- NADP+ + (R)-2,3-dihydroxy-3-methylbutanoate <=> NADPH + H+, proton + 3-Hydroxy-3-methyl-2-oxobutanoic acid in the chloroplast. (R)-2,3-Dihydroxy-3-methylbutanoate:NADP+ oxidoreductase (isomerizing) (EC 1.1.1.86), encoded by EZV62_020307 or EZV62_026855 or lcl_VAHF01000009.1_prot_TXG55051.1_1538 or lcl_VAHF01000013.1_prot_TXG47565.1_826.
- Pyruvate + ThPP, Thiamine pyrophosphate + H+, proton => CO2, carbon dioxide + 2-(alpha-Hydroxyethyl)thiamine diphosphate in the chloroplast. AL synthase (EC 2.2.1.6, 1.2.4.1), encoded by lcl_VAHF01000011.1_prot_TXG51779.1_1621.
- (R)-2,3-Dihydroxy-3-methylpentanoate => H2O, water + (S)-3-Methyl-2-oxopentanoic acid in the chloroplast. (R)-2,3-Dihydroxy-3-methylpentanoate hydro-lyase (EC 4.2.1.9), no gene assigned.

Genes: EZV62_002294, EZV62_016203, lcl_VAHF01000006.1_prot_TXG59983.1_769, EZV62_001468, EZV62_015955, lcl_VAHF01000001.1_prot_TXG72889.1_1468, lcl_VAHF01000007.1_prot_TXG58126.1_670, lcl_VAHF01000003.1_prot_TXG66214.1_1133, lcl_VAHF01000010.1_prot_TXG53213.1_1396, lcl_VAHF01000011.1_prot_TXG51168.1_1010, IIL1, EZV62_020307, EZV62_026855, lcl_VAHF01000009.1_prot_TXG55051.1_1538, lcl_VAHF01000013.1_prot_TXG47565.1_826, EZV62_024303, lcl_VAHF01000011.1_prot_TXG51779.1_1621, IMD1, IMD3, IMD2, GRMZM5G840002_T02.CDS, GRMZM2G010044_T03.CDS, GRMZM2G370852_T01.CDS, GRMZM2G010044_T02.CDS, GRMZM2G370852_T03.CDS, GRMZM2G010044_T01.CDS, GRMZM2G010044_T04.CDS, GRMZM5G840002_T03.CDS, GRMZM5G840002_T01.CDS